Organism: Burkholderia cepacia GG4
Category: Metabolite Pathway / Metabolic
Propagated by homology from SMP0002072

Summary
Thiosulfate sulfurtransferase (also known as rhodanese) can facilitate the transfer of a sulfur atom from sulfur donors to nucleophilic sulfur acceptors, and it has been found in many major phyla (prokaryotic and eukaryotic). The role of thiosulfate sulfurtransferase might be the detoxification of cyanide in both bacteria and mammals, or it might also involve in formation of prosthetic groups in iron-sulfur proteins. In this pathway, thiosulfate and hydrogen cyanide have been catalyzed by thiosulfate sulfurtransferase to form thiocyanate and sulfite. Sulfite is used in later sulfur metabolism.

Pathway: Thiosulfate Disproportionation III (SMP0478819)